Inorganic Ion Transport and Metabolism in Leifsonia xyli subsp. cynodontis DSM 46306
Subsystem of KBase model GCF_000470775.1, a genome-scale metabolic model of Leifsonia xyli subsp. cynodontis DSM 46306. It holds 7 reactions and 10 genes.
The model file names no subsystems; reactions are grouped by the subsystem or pathway that their identifiers have in BiGG, VMH, KEGG or MetaCyc, so a group may be only a fragment of its pathway.

1. Cadmium-translocating P-type ATPase, EC 3.6.3.3, 3.6.3.46, 3.A.3.-.-
   H2O [cytosol] + ATP [cytosol] + Cd2+ [cytosol] -> ADP [cytosol] + Phosphate [cytosol] + H+ [cytosol] + Cd2+ [extracellular space]
   Genes: O159_RS03560

2. iron (II) transport via ABC system
   H2O [cytosol] + ATP [cytosol] + Fe2+ [extracellular space] -> ADP [cytosol] + Phosphate [cytosol] + H+ [cytosol] + Fe2+ [cytosol]
   Genes: O159_RS01575

3. phosphate-transporting ATPase, EC 3.6.3.27, 3.A.1.7.-, 7.3.2.1
   H2O [cytosol] + ATP [cytosol] + Phosphate [extracellular space] <-> ADP [cytosol] + 2 Phosphate [cytosol] + H+ [cytosol]
   Genes: O159_RS10175 and O159_RS10170 and O159_RS10165 and O159_RS10180

4. zinc transport via ABC system, EC 3.A.1.15.-, 7.2.2.s
   H2O [cytosol] + ATP [cytosol] + Zn2+ [extracellular space] -> ADP [cytosol] + Phosphate [cytosol] + Zn2+ [cytosol] + H+ [cytosol]
   Genes: O159_RS12450 and O159_RS01790 and O159_RS12440 and O159_RS12445

5. ATP phosphohydrolase (ferric-ion-transporting), EC 3.6.3.30, 7.2.2.e
   H2O [cytosol] + ATP [cytosol] + fe3 [extracellular space] -> ADP [cytosol] + Phosphate [cytosol] + H+ [cytosol] + fe3 [cytosol]

6. Mercury (Hg+2) ABC transporter
   H2O [cytosol] + ATP [cytosol] + Hg2+ [cytosol] -> ADP [cytosol] + Phosphate [cytosol] + H+ [cytosol] + Hg2+ [extracellular space]
   Genes: O159_RS03560

7. Hydrogen sulfide oxidation
   Sulfate + H+ -> 2 O2 + H2S  (cytosol)

Genes: O159_RS03560, O159_RS01575, O159_RS10175, O159_RS10170, O159_RS10165, O159_RS10180, O159_RS12450, O159_RS01790, O159_RS12440, O159_RS12445